Pyruvate metabolism in Enterococcus faecalis B4259
Subsystem of AGORA2 Enterococcus faecalis B4259, a genome-scale metabolic model of Enterococcus faecalis B4259, version 2.01. It holds 17 reactions and 23 genes.

1. acetaldehyde dehydrogenase (acetylating) (ACALD), EC 1.2.1.10
   Acetaldehyde + CoA + NAD+ <=> Acetyl-CoA + H+ + NADH  (cytosol)
   Genes: SQC_RS07645 or SQC_RS11230

2. Acetyl-CoA:carbon-dioxide ligase (ADP-forming) (ACCOACL), EC 6.4.1.2
   Acetyl-CoA + Carboxybiotin-carboxyl-carrier protein => Holocarboxylase (biotin covalent bound to Lys residue of apoC) + Malonyl-CoA  (cytosol)
   Genes: SQC_RS16730 and SQC_RS16735

3. Pyruvate-flavodoxin oxidoreductase (EC 1.2.7.-) (POR4), EC 1.2.7.1
   Acetyl-CoA + CO2 + Reduced ferredoxin <=> CoA + Oxidized ferredoxin + H+ + Pyruvate  (cytosol)
   Genes: SQC_RS13780 or SQC_RS15255

4. pyruvate formate lyase (PFL), EC 2.3.1.54
   CoA + Pyruvate => Acetyl-CoA + Formate  (cytosol)
   Genes: SQC_RS11175 or SQC_RS11170

5. phosphotransacetylase (PTAr), EC 2.3.1.8
   Acetyl-CoA + phosphate <=> Acetyl phosphate + CoA  (cytosol)
   Genes: SQC_RS07890

6. acetate kinase (ACKr), EC 2.7.2.1
   Acetate + ATP <=> Acetyl phosphate + ADP  (cytosol)
   Genes: SQC_RS12905

7. alcohol dehydrogenase (glycerol) (ALCD19), EC 1.1.1.1
   D-Glyceraldehyde + H+ + NADH <=> Glycerol + NAD+  (cytosol)
   Genes: SQC_RS11275 or SQC_RS07645 or SQC_RS12170

8. alcohol dehydrogenase (butanol) (ALCD4), EC 1.1.1.-
   butanol + NAD+ <=> Butanal + H+ + NADH  (cytosol)
   Genes: SQC_RS04940 and unknown gene

9. Dihydroxyacetone phosphotransferase (DHAPT), EC 2.7.1.121
   glycerone + Phosphoenolpyruvate => Dihydroxyacetone phosphate + Pyruvate  (cytosol)
   Genes: SQC_RS09960 or SQC_RS09960 or SQC_RS09970 or SQC_RS09965

10. Methylglyoxal Synthase (MGSA), EC 4.2.3.3
   Dihydroxyacetone phosphate => methylglyoxal + phosphate  (cytosol)
   Genes: SQC_RS07840

11. Lactoylglutathione Lyase (LGTHL), EC 4.4.1.5
   Reduced glutathione + methylglyoxal => (R)-S-lactoylglutathionate(1-)  (cytosol)
   Genes: SQC_RS08885

12. Hydroxyacylglutathione Hydrolase (GLYOX), EC 3.1.2.6
   H2O + (R)-S-lactoylglutathionate(1-) => Reduced glutathione + H+ + D-lactate  (cytosol)
   Genes: SQC_RS14825

13. Lactaldehyde Dehydrogenase (LCADi), EC 1.2.1.22
   H2O + (S)-lactaldehyde + NAD+ => 2 H+ + L-lactate + NADH  (cytosol)
   Genes: SQC_RS05220

14. L-Lactate dehydrogenase, irreversible (L_LACD)
   2 Ferricytochrome c + L-lactate => 2 Ferrocytochrome C + 2 H+ + Pyruvate  (cytosol)
   Genes: SQC_RS05225 or SQC_RS06430

15. L-Lactate dehydrogenase (ubiquinone) (L_LACD2), EC 1.1.2.3
   L-lactate + Ubiquinone-8 => Pyruvate + Ubiquinol-8  (cytosol)
   Genes: SQC_RS06430 or SQC_RS05225

16. L-Lactate dehydrogenase (menaquinone) (L_LACD3), EC 1.1.2.3
   L-lactate + Menaquinone 8 => Menaquinol 8 + Pyruvate  (cytosol)
   Genes: SQC_RS05225 or SQC_RS06430

17. Malic Enzyme (NADP) (ME2), EC 1.1.1.40
   L-malate + NADP+ => CO2 + NADPH + Pyruvate  (cytosol)
   Genes: SQC_RS09210

Genes: SQC_RS07645, SQC_RS11230, SQC_RS16730, SQC_RS16735, SQC_RS12905, SQC_RS11275, SQC_RS12170, SQC_RS04940, SQC_RS09960, SQC_RS09970, SQC_RS09965, SQC_RS14825, SQC_RS05220, SQC_RS08885, SQC_RS05225, SQC_RS06430, SQC_RS09210, SQC_RS07840, SQC_RS11175, SQC_RS11170, SQC_RS13780, SQC_RS15255, SQC_RS07890